trehalose degradation V in an organism or community that the file does not name
Subsystem of B_producta (DriesClose/Validation-PaRMMoSaHN), a genome-scale metabolic model of an organism or community that the file does not name. It holds 9 reactions and 11 genes.

1. D-Ribose 1,5-phosphomutase, EC 5.4.2.7, 2.7.5.6
   Ribose 1-phosphate <=> ribose-5-phosphate  (cytosol)
   Genes: OCPOBL_01115 or OCPOBL_10225 or OCPOBL_11070 or OCPOBL_15870 or OCPOBL_27565

2. ATP:beta-D-glucose 6-phosphotransferase, EC 2.7.1.1, 2.7.1.2
   beta-D-Glucose + ATP => H+ + ADP + beta-D-Glucose 6-phosphate  (cytosol)
   Genes: OCPOBL_00040 or OCPOBL_02520

3. alpha-D-glucose 1,6-phosphomutase, EC 5.4.2.2, 2.7.5.1
   Glucose-1-phosphate <=> beta-D-Glucose 6-phosphate  (cytosol)
   Genes: OCPOBL_10225 or OCPOBL_27565

4. alpha-D-Hexose 1-phosphate 1,6-phosphomutase, EC 5.4.2.2, 2.7.5.1
   alpha-D-Hexose 1-phosphate <=> alpha-D-Hexose 6-phosphate  (cytosol)
   Genes: OCPOBL_10225 or OCPOBL_27565

5. alpha,alpha-trehalose:phosphate alpha-D-glucosyltransferase, EC 2.4.1.231
   Phosphate + TRHL => D-Glucose + Glucose-1-phosphate  (cytosol)
   Genes: OCPOBL_04615 or OCPOBL_18590 or OCPOBL_18670 or OCPOBL_19925

6. ATP:D-glucose 6-phosphotransferase, EC 2.7.1.1, 2.7.1.2
   D-Glucose + ATP => H+ + ADP + D-glucose-6-phosphate  (cytosol)
   Genes: OCPOBL_00040 or OCPOBL_02520

7. alpha-D-Glucose 1-phosphate 1,6-phosphomutase, EC 5.4.2.2, 2.7.5.1
   Glucose-1-phosphate <=> D-glucose-6-phosphate  (cytosol)
   Genes: OCPOBL_10225 or OCPOBL_27565

8. D-Ribose 1,5-phosphomutase, EC 5.4.2.7, 2.7.5.6
   Ribose 1-phosphate <=> alpha-D-Ribose 5-phosphate  (cytosol)
   Genes: OCPOBL_01115 or OCPOBL_10225 or OCPOBL_11070 or OCPOBL_15870 or OCPOBL_27565

9. ATP:alpha-D-glucose 6-phosphotransferase, EC 2.7.1.1, 2.7.1.2
   ATP + ALPHA-D-GLUCOSE => H+ + ADP + 6-O-phosphonato-alpha-D-glucopyranose  (cytosol)
   Genes: OCPOBL_00040 or OCPOBL_02520